# Cardiolipin Biosynthesis CL(15:0/18:0/i-20:0/i-22:0) (SMP0662404)

Organism: Rattus norvegicus
Category: Metabolite Pathway / Metabolic
Propagated by homology from SMP0221888

## Description
Cardiolipin (CL) is an important component of the inner mitochondrial membrane where it constitutes about 20% of the total lipid composition. It is essential for the optimal function of numerous enzymes that are involved in mitochondrial energy metabolism (Wikipedia). Cardiolipin biosynthesis occurs mainly in the mitochondria, but there also exists an alternative synthesis route for CDP-diacylglycerol that takes place in the endoplasmic reticulum. This second route may supplement this pathway. All membrane-localized enzymes are coloured dark green in the image. First, dihydroxyacetone phosphate (or glycerone phosphate) from glycolysis is used by the cytosolic enzyme glycerol-3-phosphate dehydrogenase [NAD(+)] to synthesize sn-glycerol 3-phosphate. Second, the mitochondrial outer membrane enzyme glycerol-3-phosphate acyltransferase esterifies an acyl-group to the sn-1 position of sn-glycerol 3-phosphate to form 1-acyl-sn-glycerol 3-phosphate (lysophosphatidic acid or LPA). Third, the enzyme 1-acyl-sn-glycerol-3-phosphate acyltransferase converts LPA into phosphatidic acid (PA or 1,2-diacyl-sn-glycerol 3-phosphate) by esterifying an acyl-group to the sn-2 position of the glycerol backbone. PA is then transferred to the inner mitochondrial membrane to continue cardiolipin synthesis. Fourth, magnesium-dependent phosphatidate cytidylyltransferase catalyzes the conversion of PA into CDP-diacylglycerol. Fifth, CDP-diacylglycerol--glycerol-3-phosphate 3-phosphatidyltransferase synthesizes phosphatidylglycerophosphate (PGP). Sixth, phosphatidylglycerophosphatase and protein-tyrosine phosphatase dephosphorylates PGP to form phosphatidylglycerol (PG). Last, cardiolipin synthase catalyzes the synthesis of cardiolipin by transferring a phosphatidyl group from a second CDP-diacylglycerol to PG. It requires a divalent metal cation cofactor.

## References
PMID 15057822, PMID 22673903, PMID 15489334, PMID 15632090